Cholesterol metabolism in Bacillus amyloliquefaciens XH7
Subsystem of AGORA2 Bacillus amyloliquefaciens XH7, a genome-scale metabolic model of Bacillus amyloliquefaciens XH7, version 2.01. It holds 4 reactions and 4 genes.

reaction | equation | compartment | EC | gene rule | PMID
DMATT: Dimethylallyltranstransferase | Dimethylallyl diphosphate + Isopentenyl diphosphate → Geranyl diphosphate + Diphosphate | cytosol | 2.5.1.1 | unknown genes and BAXH7_RS12030 | -
GRTT: Geranyltranstransferase | Geranyl diphosphate + Isopentenyl diphosphate → Farnesyl diphosphate + Diphosphate | cytosol | 2.5.1.10 | unknown genes and BAXH7_RS12030 | -
FRTT: Farnesyltranstransferase | Farnesyl diphosphate + Isopentenyl diphosphate → 2-trans,6-trans,10-trans-geranylgeranyl diphosphate(3-) + Diphosphate | cytosol | 2.5.1.29 | BAXH7_RS05605 or BAXH7_RS05595 | -
FT: Farnesyltranstransferase (Trans, Trans, Cis-Geranylgeranyl Diphosphate-Generating) | Farnesyl diphosphate + Isopentenyl diphosphate → Diphosphate + trans,trans,cis-Geranylgeranyl diphosphate | cytosol | 2.5.1.- | BAXH7_RS08615 | -

Genes: BAXH7_RS12030, BAXH7_RS05605, BAXH7_RS05595, BAXH7_RS08615